De Novo Triacylglycerol Biosynthesis TG(i-21:0/a-21:0/13:0) (SMP0148407)

Organism: Mus musculus
Category: Metabolite Pathway / Metabolic

Summary:
A triglyceride (TG, triacylglycerol, TAG, or triacylglyceride) is an ester derived from glycerol and three fatty acids. Triglycerides are the main constituents of body fat in humans and other animals, as well as vegetable fat. They are also present in the blood to enable the bidirectional transference of adipose fat and blood glucose from the liver, and are a major component of human skin oils. (Wikipedia) De novo biosynthesis of triglycerides is also known as the phosphatidic acid pathway, and it is mainly associated with the liver and adipose tissue. All membrane-localized enzymes are coloured dark green in the image. First, dihydroxyacetone phosphate (or glycerone phosphate) from glycolysis is used by the cytosolic enzyme glycerol-3-phosphate dehydrogenase [NAD(+)] to synthesize sn-glycerol 3-phosphate. Second, the mitochondrial outer membrane enzyme glycerol-3-phosphate acyltransferase esterifies an acyl-group to the sn-1 position of sn-glycerol 3-phosphate to form 1-acyl-sn-glycerol 3-phosphate (lysophosphatidic acid or LPA). The next three steps are localized to the endoplasmic reticulum membrane. The enzyme 1-acyl-sn-glycerol-3-phosphate acyltransferase converts LPA into phosphatidic acid (1,2-diacyl-sn-glycerol 3-phosphate) by esterifying an acyl-group to the sn-2 position of the glycerol backbone. Next, magnesium-dependent phosphatidate phosphatase catalyzes the conversion of phosphatidic acid into diacylglycerol. Last, the enzyme diacylglycerol O-acyltransferase synthesizes triacylglycerol from diacylglycerol and a fatty acyl-CoA.

Reactions among these elements:
1. Dihydroxyacetone phosphate + NADH => Glycerol 3-phosphate + NAD; catalysed by Glycerol-3-phosphate dehydrogenase [NAD(+)], cytoplasmic (Gpd1)
2. Isoheneicosanoyl-CoA + Glycerol 3-phosphate => Coenzyme A + LysoPA(i-21:0/0:0); catalysed by Glycerol-3-phosphate acyltransferase (Gpam)
3. LysoPA(i-21:0/0:0) + Anteisoheneicosanoyl-CoA => Coenzyme A + PA(i-21:0/a-21:0); catalysed by 1-Acyl-sn-glycerol-3-phosphate acyltransferase
4. PA(i-21:0/a-21:0) + Water => DG(i-21:0/a-21:0/0:0) + Phosphate; catalysed by Phosphatidate phosphatase
5. DG(i-21:0/a-21:0/0:0) + Tridecanoyl-CoA => TG(i-21:0/a-21:0/13:0) + Coenzyme A; catalysed by Diacylglycerol O-acyltransferase

Proteins:
Glycerol-3-phosphate dehydrogenase [NAD(+)], cytoplasmic (Gpd1, P13707)

Metabolites:
Anteisoheneicosanoyl-CoA; Coenzyme A; DG(i-21:0/a-21:0/0:0); Dihydroxyacetone phosphate; Glycerol 3-phosphate; Hydrogen Ion; Isoheneicosanoyl-CoA; LysoPA(i-21:0/0:0); NAD; NADH; PA(i-21:0/a-21:0); Phosphate; TG(i-21:0/a-21:0/13:0); Tridecanoyl-CoA; Water

References:
PMID 3027100, PMID 3755721, PMID 3015943, PMID 1721057, PMID 16682971, PMID 16141072, PMID 9299423, PMID 14656967, PMID 15367102, PMID 11792863, PMID 11138012, PMID 9789033